THIAZOLE-SYN-GS1 in an organism or community that the file does not name
Subsystem of bsubtilis (hollowjellyfish0405/GEM-Analysis-gapseq-AlphaGEM-Zebrafish), a genome-scale metabolic model of an organism or community that the file does not name. It holds 6 reactions and 9 genes.

1. 1-Deoxy-D-xylulose-5-phosphate pyruvate-lyase (carboxylating), EC 2.2.1.7, 4.1.3.37
   H+ + Pyruvate + Glyceraldehyde3-phosphate → CO2 + 1-deoxy-D-xylulose5-phosphate  (cytosol)
   Genes: sp_P54523_P54523
   KEGG R05636; MetaNetX MNXR97831

2. thiazole synthase, EC 2.8.1.10
   1-deoxy-D-xylulose5-phosphate + Iminoglycine + C-terminal Gly-NH-CH(2)-C(O)SH residue → 2 H2O + (2R,5Z)-4-methyl-5-[2-(phosphonatooxy)ethylidene]-2,5-dihydro-1,3-thiazole-2-carboxylate + C-terminal Gly-Gly residue  (cytosol)
   Genes: sp_O31618_O31618

3. 2-(2-carboxy-4-methylthiazol-5-yl)ethyl phosphate isomerase, EC 5.3.99.10
   (2R,5Z)-4-methyl-5-[2-(phosphonatooxy)ethylidene]-2,5-dihydro-1,3-thiazole-2-carboxylate → 2-(2-Carboxy-4-methylthiazol-5-yl)ethyl phosphate  (cytosol)
   Genes: sp_P25053_P25053

4. ATP:[ThiS] adenylyltransferase, EC 2.7.7.73
   ATP + C-terminal Gly-Gly residue → PPi + Adenylated-ThiS-Proteins  (cytosol)
   Genes: sp_O31619_O31619 or sp_O31702_O31702

5. RXN-9788, EC 2.8.1.7
   2 Reducedferredoxin + a ThiI persulfide + Adenylated-ThiS-Proteins → AMP + 2 Oxidizedferredoxin + a [ThiI sulfur-carrier protein]-L-cysteine + C-terminal Gly-NH-CH(2)-C(O)SH residue  (cytosol)
   Genes: sp_O32164_O32164 or sp_O34599_O34599 or sp_O34874_O34874 or sp_P38033_P38033

6. RXN-9787, EC 2.8.1.7
   L-Cysteine + a [ThiI sulfur-carrier protein]-L-cysteine → L-Alanine + a ThiI persulfide  (cytosol)
   Genes: sp_O32164_O32164 or sp_O34599_O34599 or sp_O34874_O34874 or sp_P38033_P38033

Genes: sp_P54523_P54523, sp_P25053_P25053, sp_O32164_O32164, sp_O34599_O34599, sp_O34874_O34874, sp_P38033_P38033, sp_O31619_O31619, sp_O31702_O31702, sp_O31618_O31618